Biosynthesis of nucleotide sugars - Prionailurus viverrinus (fishing cat)
KEGG pathway pviv01250
Organism: Prionailurus viverrinus (fishing cat) (Eukaryotes > Animals > Mammals > Carnivora)
Projected from a reference pathway through KEGG orthologs, so not all of it need apply to this organism.
Class: Pathway map

[CMP-Neu5Ac/Neu5Gc biosynthesis, animals, UDP-GlcNAc => CMP-Neu5Ac => CMP-Neu5Gc (module M00955, complete in this genome)]
(1) UDP-N-acetyl-alpha-D-glucosamine => N-Acetyl-D-mannosamine. UDP-N-acetyl-alpha-D-glucosamine + H2O <=> N-Acetyl-D-mannosamine + UDP (R00414, EC 3.2.1.183). Catalysed by bifunctional UDP-N-acetylglucosamine 2-epimerase / N-acetylmannosamine kinase: GNE (125150180).
(2) N-Acetyl-D-mannosamine => N-Acetyl-D-mannosamine 6-phosphate. ATP + N-Acetyl-D-mannosamine <=> ADP + N-Acetyl-D-mannosamine 6-phosphate (R02705, EC 2.7.1.60). Catalysed by bifunctional UDP-N-acetylglucosamine 2-epimerase / N-acetylmannosamine kinase: GNE.
(3) N-Acetyl-D-mannosamine 6-phosphate => N-Acetylneuraminate 9-phosphate. N-Acetylneuraminate 9-phosphate + Orthophosphate <=> N-Acetyl-D-mannosamine 6-phosphate + Phosphoenolpyruvate + H2O (R04435, EC 2.5.1.56, 2.5.1.57). Catalysed by sialic acid synthase: NANS (125149821).
(4) N-Acetylneuraminate 9-phosphate => N-Acetylneuraminate. N-Acetylneuraminate 9-phosphate + H2O <=> N-Acetylneuraminate + Orthophosphate (R01805, EC 3.1.3.29). Catalysed by N-acylneuraminate-9-phosphatase: NANP (125162983).
(5) N-Acetylneuraminate <=> CMP-N-acetylneuraminate. CTP + N-Acetylneuraminate <=> Diphosphate + CMP-N-acetylneuraminate (R01117, EC 2.7.7.43). Catalysed by N-acylneuraminate/3-deoxy-D-glycero-D-galacto-nononate cytidylyltransferase: CMAS (125170866).
(6) CMP-N-acetylneuraminate <=> CMP-N-glycoloylneuraminate. CMP-N-acetylneuraminate + 2 Ferrocytochrome b5 + Oxygen + 2 H+ <=> CMP-N-glycoloylneuraminate + 2 Ferricytochrome b5 + H2O (R01115, EC 1.14.18.2). Catalysed by CMP-N-acetylneuraminate monooxygenase: 125165218.

[UDP-GlcNAc biosynthesis, eukaryotes, Fru-6P => UDP-GlcNAc (module M00892, complete in this genome)]
(1) D-Fructose 6-phosphate => D-Glucosamine 6-phosphate. L-Glutamine + D-Fructose 6-phosphate <=> L-Glutamate + D-Glucosamine 6-phosphate (R00768, EC 2.6.1.16). Catalysed by glutamine---fructose-6-phosphate transaminase (isomerizing): GFPT1 (125162064), GFPT2 (125170782).
(2) D-Glucosamine 6-phosphate => N-Acetyl-D-glucosamine 6-phosphate. Acetyl-CoA + D-Glucosamine 6-phosphate <=> CoA + N-Acetyl-D-glucosamine 6-phosphate (R02058, EC 2.3.1.4). Catalysed by glucosamine-phosphate N-acetyltransferase: GNPNAT1 (125167258).
(3) N-Acetyl-D-glucosamine 6-phosphate <=> N-Acetyl-alpha-D-glucosamine 1-phosphate (R08193, EC 5.4.2.3). Catalysed by phosphoacetylglucosamine mutase: PGM3 (125165666).
(4) N-Acetyl-alpha-D-glucosamine 1-phosphate => UDP-N-acetyl-alpha-D-glucosamine. UTP + N-Acetyl-alpha-D-glucosamine 1-phosphate <=> Diphosphate + UDP-N-acetyl-alpha-D-glucosamine (R00416, EC 2.7.7.23). Catalysed by UDP-N-acetylglucosamine/UDP-N-acetylgalactosamine diphosphorylase: UAP1L1 (125150300), UAP1 (125155275).

[UDP-Glc biosynthesis, Glc => UDP-Glc (module M00549, complete in this genome)]
(1) alpha-D-Glucose => alpha-D-Glucose 6-phosphate. ATP + alpha-D-Glucose <=> ADP + alpha-D-Glucose 6-phosphate (R01786, EC 2.7.1.1, 2.7.1.2). Catalysed by hexokinase: HK1 (125147781), HKDC1 (125147923), HK3 (125148831), HK2 (125162625); glucokinase: GCK (125153345).
(2) alpha-D-Glucose 6-phosphate => D-Glucose 1-phosphate. D-Glucose 1-phosphate <=> alpha-D-Glucose 6-phosphate (R00959, EC 5.4.2.2). Catalysed by phosphoglucomutase: PGM1 (125173426); phosphoglucomutase / phosphopentomutase: PGM2 (125164028).
(3) D-Glucose 1-phosphate => UDP-glucose. UTP + D-Glucose 1-phosphate <=> Diphosphate + UDP-glucose (R00289, EC 2.7.7.9). Catalysed by UTP--glucose-1-phosphate uridylyltransferase: UGP2 (125161937).

[GDP-Man biosynthesis, Man => GDP-Man (module M01015, complete in this genome)]
(1) D-Mannose => D-Mannose 6-phosphate. ATP + D-Mannose <=> ADP + D-Mannose 6-phosphate (R01326, EC 2.7.1.1). Catalysed by hexokinase: HK1, HKDC1, HK3, HK2.
(2) D-Mannose 6-phosphate <=> D-Mannose 1-phosphate (R01818, EC 5.4.2.8). Catalysed by phosphomannomutase: PMM2 (125153956), PMM1 (125170807).
(3) D-Mannose 1-phosphate => GDP-mannose. GTP + D-Mannose 1-phosphate <=> Diphosphate + GDP-mannose (R00885, EC 2.7.7.13). Catalysed by mannose-1-phosphate guanylyltransferase: GMPPB (125160675), GMPPA (125173729).

[UDP-Gal biosynthesis, Gal => UDP-Gal (module M00554, complete in this genome)]
(1) alpha-D-Galactose => alpha-D-Galactose 1-phosphate. ATP + alpha-D-Galactose <=> ADP + alpha-D-Galactose 1-phosphate (R01092, EC 2.7.1.6). Catalysed by galactokinase: GALK1 (125151590).
(2) alpha-D-Galactose 1-phosphate => UDP-alpha-D-galactose. UDP-glucose + alpha-D-Galactose 1-phosphate <=> D-Glucose 1-phosphate + UDP-alpha-D-galactose (R00955, EC 2.7.7.12). Catalysed by UDPglucose--hexose-1-phosphate uridylyltransferase: GALT (125150320).

[GDP-L-Fuc biosynthesis, GDP-Man => GDP-L-Fuc (module M01016, complete in this genome)]
(1) GDP-mannose => GDP-4-dehydro-6-deoxy-D-mannose. GDP-mannose <=> GDP-4-dehydro-6-deoxy-D-mannose + H2O (R00888, EC 4.2.1.47). Catalysed by GDPmannose 4,6-dehydratase: GMDS (125165371).
(2) GDP-4-dehydro-6-deoxy-D-mannose => GDP-L-fucose. GDP-L-fucose + NADP+ <=> GDP-4-dehydro-6-deoxy-D-mannose + NADPH + H+ (R05692, EC 1.1.1.271). Catalysed by GDP-L-fucose synthase: GFUS (125156668).

[GDP-L-Fuc biosynthesis, L-Fuc => GDP-L-Fuc (module M01001, complete in this genome)]
(1) L-Fucose => L-Fucose 1-phosphate. ATP + L-Fucose <=> ADP + L-Fucose 1-phosphate (R03161, EC 2.7.1.52). Catalysed by fucokinase: FCSK (125152875).
(2) L-Fucose 1-phosphate => GDP-L-fucose. GTP + L-Fucose 1-phosphate <=> Diphosphate + GDP-L-fucose (R01951, EC 2.7.7.30). Catalysed by fucose-1-phosphate guanylyltransferase: FPGT (125173625).

[UDP-Xyl/L-Ara biosynthesis, UDP-Glc => UDP-Xyl => UDP-L-Ala (module M00997, partly present)]
(1) UDP-glucose => UDP-glucuronate. UDP-glucose + H2O + 2 NAD+ <=> UDP-glucuronate + 2 NADH + 2 H+ (R00286, EC 1.1.1.22). Catalysed by UDPglucose 6-dehydrogenase: UGDH (125164495).
(2) UDP-glucuronate => UDP-D-xylose. UDP-glucuronate <=> UDP-D-xylose + CO2 (R01384, EC 4.1.1.35). Catalysed by UDP-glucuronate decarboxylase: UXS1 (125162173).
(3) UDP-D-xylose <=> UDP-L-arabinose. Reaction R01473. No gene is listed for this step.

[Further reactions]
  dTDP-glucose => dTDP-4-oxo-6-deoxy-D-glucose. dTDP-glucose <=> dTDP-4-oxo-6-deoxy-D-glucose + H2O (R06513, EC 4.2.1.46). Catalysed by dTDP-glucose 4,6-dehydratase: TGDS (125172835).
  D-Fructose 6-phosphate <=> D-Mannose 6-phosphate. D-Mannose 6-phosphate <=> D-Fructose 6-phosphate (R00772, EC 5.3.1.8). Catalysed by mannose-6-phosphate isomerase: MPI (125168826).
  N-Acetyl-alpha-D-galactosamine 1-phosphate => UDP-N-acetyl-D-galactosamine. UTP + N-Acetyl-alpha-D-galactosamine 1-phosphate <=> Diphosphate + UDP-N-acetyl-D-galactosamine (R10183, EC 2.7.7.83). Catalysed by UDP-N-acetylglucosamine/UDP-N-acetylgalactosamine diphosphorylase: UAP1L1, UAP1.
  D-Mannose 6-phosphate => 3-Deoxy-D-glycero-D-galacto-non-2-ulopyranosonate 9-phosphate. Phosphoenolpyruvate + D-Mannose 6-phosphate + H2O <=> 3-Deoxy-D-glycero-D-galacto-non-2-ulopyranosonate 9-phosphate + Orthophosphate (R11439, EC 2.5.1.132). Catalysed by sialic acid synthase: NANS.
  3-Deoxy-D-glycero-D-galacto-non-2-ulopyranosonate => CMP-3-deoxy-D-glycero-D-galacto-non-2-ulopyranosonate. CTP + 3-Deoxy-D-glycero-D-galacto-non-2-ulopyranosonate <=> Diphosphate + CMP-3-deoxy-D-glycero-D-galacto-non-2-ulopyranosonate (R11441, EC 2.7.7.92). Catalysed by N-acylneuraminate/3-deoxy-D-glycero-D-galacto-nononate cytidylyltransferase: CMAS.
  myo-Inositol => D-Glucuronate. myo-Inositol + Oxygen <=> D-Glucuronate + H2O (R01184, EC 1.13.99.1). Catalysed by inositol oxygenase: MIOX (125171241).
  N-Acetyl-D-glucosamine => N-Acetyl-D-glucosamine 6-phosphate. ATP + N-Acetyl-D-glucosamine <=> ADP + N-Acetyl-D-glucosamine 6-phosphate (R01201, EC 2.7.1.59). Catalysed by N-acetylglucosamine kinase: NAGK (125162874).
  UDP-glucose <=> UDP-alpha-D-galactose (R00291, EC 5.1.3.2). Catalysed by UDP-glucose 4-epimerase: GALE (125173654).
  alpha-D-Glucose 6-phosphate <=> D-Fructose 6-phosphate (R13199, EC 5.3.1.9). Catalysed by glucose-6-phosphate isomerase: GPI (125152473).
  D-Fructose => D-Fructose 6-phosphate. ATP + D-Fructose <=> ADP + D-Fructose 6-phosphate (R00760, EC 2.7.1.1). Catalysed by hexokinase: HK1, HKDC1, HK3, HK2.
  D-Glucosamine => D-Glucosamine 6-phosphate. ATP + D-Glucosamine <=> ADP + D-Glucosamine 6-phosphate (R01961, EC 2.7.1.1). Catalysed by hexokinase: HK1, HKDC1, HK3, HK2.
  N-Acetyl-D-galactosamine => N-Acetyl-alpha-D-galactosamine 1-phosphate. N-Acetyl-D-galactosamine + ATP <=> N-Acetyl-alpha-D-galactosamine 1-phosphate + ADP (R08967, EC 2.7.1.157). Catalysed by N-acetylgalactosamine kinase: GALK2 (125168001).

[Modules complete in this genome]
  UDP-Glc biosynthesis, Glc => UDP-Glc (M00549)
  UDP-Gal biosynthesis, Gal => UDP-Gal (M00554)
  UDP-GlcNAc biosynthesis, eukaryotes, Fru-6P => UDP-GlcNAc (M00892)
  CMP-Neu5Ac/Neu5Gc biosynthesis, animals, UDP-GlcNAc => CMP-Neu5Ac => CMP-Neu5Gc (M00955)
  GDP-L-Fuc biosynthesis, GDP-Man => GDP-L-Fuc (M01016)
  UDP-GlcNAc biosynthesis, GlcNAc => UDP-GlcNAc (M01003)
  GDP-Man biosynthesis, Man => GDP-Man (M01015)
  GDP-L-Fuc biosynthesis, L-Fuc => GDP-L-Fuc (M01001)
  GDP-Man biosynthesis, Fru-6P => GDP-Man (M01000)
